erythro-tetrahydrobiopterin biosynthesis I in an organism or community that the file does not name
Subsystem of GCA_001314995.1 (dienerlab/2026_strain_course), a genome-scale metabolic model of an organism or community that the file does not name. It holds 5 reactions and 1 gene.

1. GTP 7,8-8,9-dihydrolase (rxn00299_c0), EC 3.5.4.16
   H2O + GTP -> 2 H+ + Formate + 7,8-Dihydroneopterin 3'-triphosphate  (cytosol)
   Genes: CP012938_1_3975

2. formamidopyrimidine nucleoside triphosphate amidohydrolase (rxn03419_c0), EC 3.5.4.16
   H2O + Formamidopyrimidine nucleoside triphosphate <-> H+ + Formate + 2,5-Diaminopyrimidine nucleoside triphosphate  (cytosol)
   Genes: CP012938_1_3975

3. 2,5-Diaminopyrimidine nucleoside triphosphate mutase (rxn03421_c0), EC 3.5.4.16
   2,5-Diaminopyrimidine nucleoside triphosphate <-> 2,5-Diamino-6-(5'-triphosphoryl-3',4'-trihydroxy-2'-oxopentyl)- amino-4-oxopyrimidine  (cytosol)
   Genes: CP012938_1_3975

4. 2-Amino-4-hydroxy-6-(erythro-1,2,3-trihydroxypropyl) dihydropteridine triphosphate hydrolase (rxn03174_c0), EC 3.5.4.16
   2,5-Diamino-6-(5'-triphosphoryl-3',4'-trihydroxy-2'-oxopentyl)- amino-4-oxopyrimidine -> H2O + 7,8-Dihydroneopterin 3'-triphosphate  (cytosol)
   Genes: CP012938_1_3975

5. GTP 8,9-hydrolase (rxn00302_c0), EC 3.5.4.16
   H2O + GTP -> H+ + Formamidopyrimidine nucleoside triphosphate  (cytosol)
   Genes: CP012938_1_3975